One subsystem of RPal_CGA009_base (Unsaif/metabolic_modelling_advancements), a genome-scale metabolic model of an organism or community that the file does not name: 4 reactions and 6 genes.
The model file names no subsystems; reactions are grouped by the subsystem or pathway that their identifiers have in BiGG, VMH, KEGG or MetaCyc, so a group may be only a fragment of its pathway.

1. Quinon:iron(III) oxidoreductase
   2 Fe3+ [extracellular space] + Ubiquinol [cytosol] -> 2 Fe2+ [extracellular space] + 2 H+ [extracellular space] + Ubiquinone [cytosol]

2. Hydrogenase (menaquinone8: 2 protons)
   2 H+ [cytosol] + H2 [cytosol] + Menaquinone 8 [cytosol] -> Menaquinol 8 [cytosol] + 2 H+ [extracellular space]
   Genes: WP_011156495.1 and WP_011156496.1 and WP_011156497.1

3. NAD:FAD oxidoreductase
   FADH2 + 2 NAD+ + Ferredoxin (reduced form 4:2) <-> FAD + 2 NADH + Ferredoxin (oxidized form 4:2)  (cytosol)
   Genes: WP_011160136.1 and WP_011160137.1

4. NADH dehydrogenase
   3 H+ [cytosol] + NADH [cytosol] + Ubiquinone [cytosol] -> NAD+ [cytosol] + 2 H+ [extracellular space] + Ubiquinol [cytosol]
   Genes: WP_011155702.1

Genes: WP_011156495.1, WP_011156496.1, WP_011156497.1, WP_011160136.1, WP_011160137.1, WP_011155702.1

Subsystem: Energy Metabolism